One subsystem of Path2Models BMID000000142636, a genome-scale metabolic model of Corynebacterium pseudotuberculosis 258: 16 reactions and 12 genes.
The model assigns no subsystems; reactions are grouped by the KEGG pathway of their KEGG reaction, so a group may be only a fragment of its pathway. Arrows are two-way because the pipeline did not curate directions.

1. 3-Hydroxyisopentyl-CoA hydro-lyase, EC 4.2.1.17
   H2O + 3-methylbut-2-enoyl-CoA <=> 3-hydroxyisovaleryl-CoA  (intracellular)
   Genes: Cp258_0616
   KEGG R04137

2. (2S,3S)-3-Hydroxy-2-methylbutanoyl-CoA hydro-liase, EC 4.2.1.17
   H2O + 2-methylbut-2-enoyl-CoA <=> (2S,3S)-3-hydroxy-2-methylbutanoyl-CoA(4-)  (intracellular)
   Genes: Cp258_0616
   KEGG R04204

3. (R)-Methylmalonyl-CoA CoA-carbonylmutase, EC 5.4.99.2
   succinyl-CoA(5-) <=> (R)-methylmalonyl-CoA(5-)  (intracellular)
   Genes: Cp258_1082 or Cp258_1083
   KEGG R00833

4. Methylmalonyl-CoA epimerase, EC 5.1.99.1
   (R)-methylmalonyl-CoA(5-) <=> (S)-methylmalonyl-CoA(5-)  (intracellular)
   Genes: Cp258_0859
   KEGG R02765

5. Propanoyl-CoA:carbon-dioxide ligase (ADP-forming), EC 6.4.1.3
   H(+) + (S)-methylmalonyl-CoA(5-) + ADP + phosphate <=> ATP + bicarbonate + propionyl-CoA(4-)  (intracellular)
   Genes: Cp258_0496 or Cp258_0497
   KEGG R01859

6. (S)-3-Hydroxyisobutyryl-CoA hydro-lyase, EC 4.2.1.17
   H2O + methacrylyl-CoA <=> (S)-3-hydroxyisobutyryl-CoA  (intracellular)
   Genes: Cp258_0616
   KEGG R04224

7. L-Isoleucine:oxygen oxidoreductase (deaminating), EC 1.4.3.2
   H2O + L-isoleucine zwitterion + dioxygen <=> NH4(+) + hydrogen peroxide + (S)-3-methyl-2-oxovalerate  (intracellular)
   Genes: Cp258_1458
   KEGG R02197

8. L-Isoleucine:2-oxoglutarate aminotransferase, EC 2.6.1.42, 2.6.1.67
   2-oxoglutarate + L-isoleucine zwitterion <=> (S)-3-methyl-2-oxovalerate + L-glutamate  (intracellular)
   Genes: Cp258_1458
   KEGG R02199

9. R07603, EC 1.2.4.4
   2 H(+) + (S)-3-methyl-2-oxovalerate + Thiamine diphosphate <=> CO(2) + 2-Methyl-1-hydroxybutyl-TPP  (intracellular)
   Genes: Cp258_0244 or Cp258_0482
   KEGG R07603

10. R07604, EC 1.2.4.4
   H(+) + [Dihydrolipoyllysine-residue (2-methylpropanoyl)transferase] S-(2-methylbutanoyl)dihydrolipoyllysine + Thiamine diphosphate <=> 2-Methyl-1-hydroxybutyl-TPP + Enzyme N6-(lipoyl)lysine  (intracellular)
   Genes: Cp258_0244 or Cp258_0482
   KEGG R07604

11. enzyme N6-(dihydrolipoyl)lysine:NAD+ oxidoreductase, EC 1.8.1.4
   H(+) + NADH(2-) + Enzyme N6-(lipoyl)lysine <=> dihydrolipoylprotein + NAD(+)  (intracellular)
   Genes: Cp258_0244 or Cp258_0482 or Cp258_1461 or Cp258_1502
   KEGG R07618

12. (S)-2-methylbutanoyl-CoA:enzyme N6-(dihydrolipoyl)lysine S-(2-methylbutanoyl)transferase, EC 2.3.1.168
   dihydrolipoylprotein + 2-methylbutanoyl-CoA <=> CoA + [Dihydrolipoyllysine-residue (2-methylpropanoyl)transferase] S-(2-methylbutanoyl)dihydrolipoyllysine  (intracellular)
   Genes: Cp258_0244 or Cp258_0482
   KEGG R03174

13. L-leucine:NAD+ oxidoreductase (deaminating), EC 1.4.1.9
   H(+) + NADH(2-) + NH4(+) + 4-methyl-2-oxopentanoate <=> L-leucine zwitterion + H2O + NAD(+)  (intracellular)
   Genes: Cp258_1458
   KEGG R01088

14. L-Leucine:2-oxoglutarate aminotransferase, EC 2.6.1.42, 2.6.1.6, 2.6.1.67
   4-methyl-2-oxopentanoate + L-glutamate <=> L-leucine zwitterion + 2-oxoglutarate  (intracellular)
   Genes: Cp258_1458
   KEGG R01090

15. L-Valine:2-oxoglutarate aminotransferase, EC 2.6.1.42, 2.6.1.6
   3-methyl-2-oxobutanoate + L-glutamate <=> L-valine zwitterion + 2-oxoglutarate  (intracellular)
   Genes: Cp258_1458 or Cp258_1941
   KEGG R01214

16. L-Valine:NAD+ oxidoreductase(deaminating), EC 1.4.1.23, 1.4.1.9
   H(+) + NADH(2-) + NH4(+) + 3-methyl-2-oxobutanoate <=> L-valine zwitterion + H2O + NAD(+)  (intracellular)
   Genes: Cp258_1458 or Cp258_1941
   KEGG R01434

Subsystem: Valine, leucine and isoleucine degradation